Caprolactam degradation in Escherichia coli (strain 'clone D i2')
Subsystem of Path2Models BMID000000142537, a genome-scale metabolic model of Escherichia coli (strain 'clone D i2'). It holds 2 reactions and 3 genes.
The model assigns no subsystems; reactions are grouped by the KEGG pathway of their KEGG reaction, so a group may be only a fragment of its pathway. Arrows are two-way because the pipeline did not curate directions.

- H(+) + NADH(2-) + 3-oxoadipyl-CoA(5-) <=> 3-hydroxyadipyl-CoA + NAD(+) in the intracellular. (S)-3-hydroxyacyl-CoA:NAD+ oxidoreductase (EC 1.1.1.157, 1.1.1.35), encoded by i02_2276 or i02_2683 or i02_4387.
- H2O + 2,3-didehydroadipoyl-CoA <=> 3-hydroxyadipyl-CoA in the intracellular. (3S)-3-hydroxyacyl-CoA hydro-lyase (EC 4.2.1.17), encoded by i02_2683 or i02_4387.